ammonia assimilation cycle II in an organism or community that the file does not name
Subsystem of GCF_000154205.1_ASM15420v1_genomic (zimmmermann-kogadeeva-group/GEMsembler), a genome-scale metabolic model of an organism or community that the file does not name. It holds 4 reactions and 3 genes.

- ATP + NH3 + Undecaprenyl-diphospho-N-acetylmuramoyl-(N-acetylglucosamine)-L-alanyl-D-glutamyl-L-lysyl-D-alanyl-D-alanine => H+ + ADP + Phosphate + Undecaprenyl-diphospho-N-acetylmuramoyl-(N-acetylglucosamine)-L-alanyl-D-glutaminyl-L-lysyl-D-alanyl-D-alanine in the cytosol. glutamine synthetase, putative (EC 6.3.1.2), encoded by NZ_DS362243.1_76443_74257 or NZ_DS362249.1_504333_506519.
- ATP + NH3 + Undecaprenyl-diphospho-N-acetylmuramoyl--N-acetylglucosamine-L-ala-D-glu-meso-2-6-diaminopimeloyl-D-ala-D-ala => H+ + ADP + Phosphate + Undecaprenyl-diphospho-N-acetylmuramoyl-(N-acetylglucosamine)-L-alanyl-D-glutaminyl-meso-2,6-diaminopimeloyl-D-alanyl-D-alanine in the cytosol. glutamine synthetase, putative (EC 6.3.1.2), encoded by NZ_DS362243.1_76443_74257 or NZ_DS362249.1_504333_506519.
- ATP + L-Glutamate + NH3 => H+ + ADP + Phosphate + L-Glutamine in the cytosol. L-Glutamate:ammonia ligase (ADP-forming) (EC 6.3.1.2), encoded by NZ_DS362243.1_76443_74257 or NZ_DS362249.1_504333_506519.
- 2 H+ + 2-Oxoglutarate + L-Glutamine + 2 Reducedferredoxin => 2 L-Glutamate + 2 Oxidizedferredoxin in the cytosol. L-Glutamate:ferredoxin oxidoreductase (transaminating) (EC 1.4.7.1), encoded by NZ_DS362243.1_114206_109662.